53346.53 (emmamglass/PATHGENN): Lysine degradation
Organism: Enterococcus mundtii
3 reactions and 2 genes.
The model file names no subsystems; reactions are grouped by the subsystem or pathway that their identifiers have in BiGG, VMH, KEGG or MetaCyc, so a group may be only a fragment of its pathway.
Gene identifiers with a prefix, such as emu:EMQU_0262, appear to be sequence matches in KEGG and can belong to other species.

1. glutarate-semialdehyde:NAD+ oxidoreductase, EC 1.2.1.20
   5-Oxopentanoate + H2O + NAD <=> Glutarate + NADH + 2 H+  (cytosol)
   Genes: emu:EMQU_0262

2. 2,5-Diaminohexanoate:NAD+ oxidoreductase (deaminating), EC 1.4.1.12
   2,5-Diaminohexanoate + H2O + NAD <=> 2-Amino-5-oxohexanoate + NADH + NH3 + H+  (cytosol)
   Genes: emu:EMQU_2449

3. 2,5-Diaminohexanoate:NADP+ oxidoreductase (deaminating), EC 1.4.1.12
   H2O + NADP + 2,5-Diaminohexanoate <=> NADPH + NH3 + H+ + 2-Amino-5-oxohexanoate  (cytosol)
   Genes: emu:EMQU_2449

Genes: emu:EMQU_0262, emu:EMQU_2449